One subsystem of Path2Models BMID000000142766, a genome-scale metabolic model of Pseudomonas fluorescens A506: 17 reactions and 16 genes.
The model assigns no subsystems; reactions are grouped by the KEGG pathway of their KEGG reaction, so a group may be only a fragment of its pathway. Arrows are two-way because the pipeline did not curate directions.

- D-fructofuranose 1,6-bisphosphate(4-) <-> D-glyceraldehyde 3-phosphate + glycerone phosphate in the intracellular. D-fructose-1,6-bisphosphate D-glyceraldehyde-3-phosphate-lyase (glycerone-phosphate-forming) (EC 4.1.2.13), encoded by PflA506_4997.
- H(+) + NADH(2-) + 3-phosphonato-D-glyceroyl phosphate(4-) <-> D-glyceraldehyde 3-phosphate + NAD(+) + phosphate in the intracellular. D-glyceraldehyde-3-phosphate:NAD+ oxidoreductase (phosphorylating) (EC 1.2.1.12, 1.2.1.13, 1.2.1.59), encoded by PflA506_1580 or PflA506_4274.
- glycerone phosphate <-> D-glyceraldehyde 3-phosphate in the intracellular. D-glyceraldehyde-3-phosphate aldose-ketose-isomerase (EC 5.3.1.1), encoded by PflA506_4552.
- sedoheptulose 7-phosphate(2-) + D-glyceraldehyde 3-phosphate <-> D-xylulose 5-phosphate(2-) + D-ribose 5-phosphate in the intracellular. Sedoheptulose-7-phosphate:D-glyceraldehyde-3-phosphate glycolaldehyde transferase (EC 2.2.1.1), encoded by PflA506_2366 or PflA506_5002.
- D-ribulose 5-phosphate(2-) <-> D-ribose 5-phosphate in the intracellular. D-ribose-5-phosphate aldose-ketose-isomerase (EC 5.3.1.20, 5.3.1.6), encoded by PflA506_2383 or PflA506_5116.
- D-xylulose 5-phosphate(2-) <-> D-ribulose 5-phosphate(2-) in the intracellular. D-Ribulose-5-phosphate 3-epimerase (EC 5.1.3.1), encoded by PflA506_4869.
- D-xylulose 5-phosphate(2-) + D-erythrose 4-phosphate(2-) <-> D-glyceraldehyde 3-phosphate + beta-D-fructofuranose 6-phosphate(2-) in the intracellular. D-Fructose 6-phosphate:D-glyceraldehyde-3-phosphate glycolaldehyde transferase (EC 2.2.1.1), encoded by PflA506_2366 or PflA506_5002.
- H(+) + 3-phosphonato-D-glyceroyl phosphate(4-) + NADPH <-> NADP(+) + D-glyceraldehyde 3-phosphate + phosphate in the intracellular. D-glyceraldehyde-3-phosphate:NADP+ oxidoreductase (phosphorylating) (EC 1.2.1.13, 1.2.1.59), encoded by PflA506_1580 or PflA506_4274.
- CO(2) + pyruvate + NADPH <-> NADP(+) + (S)-malate in the intracellular. (S)-Malate:NADP+ oxidoreductase(oxaloacetate-decarboxylating) (EC 1.1.1.38, 1.1.1.39, 1.1.1.40, 4.1.1.3), encoded by PflA506_0397.
- NAD(+) + (S)-malate <-> NADH(2-) + CO(2) + pyruvate in the intracellular. (S)-malate:NAD+ oxidoreductase (decarboxylating) (EC 1.1.1.38, 1.1.1.39, 1.1.1.40, 4.1.1.3), encoded by PflA506_0397.
- CO(2) + ADP + phosphoenolpyruvate <-> ATP + oxaloacetate in the intracellular. ATP:oxaloacetate carboxy-lyase (transphosphorylating;phosphoenolpyruvate-forming) (EC 4.1.1.49), encoded by PflA506_0267 or PflA506_1202.
- oxaloacetate + L-glutamate <-> 2-oxoglutarate + L-aspartate(1-) in the intracellular. L-Aspartate:2-oxoglutarate aminotransferase (EC 2.6.1.1), encoded by PflA506_4619 or PflA506_1777.
- pyruvate + L-glutamate <-> 2-oxoglutarate + L-alanine zwitterion in the intracellular. L-Alanine:2-oxoglutarate aminotransferase (EC 2.6.1.2), encoded by PflA506_1777 or PflA506_4619.
- H(+) + oxaloacetate + phosphate <-> CO(2) + H2O + phosphoenolpyruvate in the intracellular. phosphate:oxaloacetate carboxy-lyase (adding phosphate;phosphoenolpyruvate-forming) (EC 4.1.1.31), encoded by PflA506_1202 or PflA506_0267.
- H2O + D-fructofuranose 1,6-bisphosphate(4-) <-> beta-D-fructofuranose 6-phosphate(2-) + phosphate in the intracellular. D-Fructose-1,6-bisphosphate 1-phosphohydrolase (EC 3.1.3.11), encoded by PflA506_0337.
- D-erythrose 4-phosphate(2-) + glycerone phosphate <-> sedoheptulose 1,7-bisphosphate(4-) in the intracellular. Sedoheptulose 1,7-bisphosphate D-glyceraldehyde-3-phosphate-lyase (EC 4.1.2.-, 4.1.2.13), encoded by PflA506_4997.
- 3-phosphonato-D-glyceroyl phosphate(4-) + ADP <-> 3-phospho-D-glycerate + ATP in the intracellular. ATP:3-phospho-D-glycerate 1-phosphotransferase (EC 2.7.2.3), encoded by PflA506_5000.

Genes: PflA506_4997, PflA506_1580, PflA506_4274, PflA506_4552, PflA506_0337, PflA506_5000, PflA506_0267, PflA506_1202, PflA506_2366, PflA506_5002, PflA506_2383, PflA506_5116, PflA506_4869, PflA506_4619, PflA506_1777, PflA506_0397

Subsystem: Carbon fixation in photosynthetic organisms